A KEGG organism pathway
Organism: Burkholderiales bacterium GJ-E10 (Prokaryotes > Bacteria > Betaproteobacteria > unclassified Burkholderiales)
Derived from the reference map by orthology, which does not show that the pathway is active here.
Only part of this genome's gene assignments is listed here.

Reaction sequence 1
Step 1: CO2 + D-Ribulose 1,5-bisphosphate => 3-Phospho-D-glycerate. D-Ribulose 1,5-bisphosphate + CO2 + H2O <=> 2 3-Phospho-D-glycerate (R00024, EC 4.1.1.39). Catalysed by ribulose-bisphosphate carboxylase large chain: E1O_14120, E1O_25800, E1O_25920; ribulose-bisphosphate carboxylase small chain: E1O_14110, E1O_25790.
Step 2: 3-Phospho-D-glycerate <=> 3-Phospho-D-glyceroyl phosphate. ATP + 3-Phospho-D-glycerate <=> ADP + 3-Phospho-D-glyceroyl phosphate (R01512, EC 2.7.2.3). Catalysed by phosphoglycerate kinase: E1O_00210.
Step 3: 3-Phospho-D-glyceroyl phosphate <=> D-Glyceraldehyde 3-phosphate. D-Glyceraldehyde 3-phosphate + Orthophosphate + NAD+ <=> 3-Phospho-D-glyceroyl phosphate + NADH + H+ (R01061, EC 1.2.1.12). Catalysed by glyceraldehyde 3-phosphate dehydrogenase (phosphorylating): E1O_00200.
Step 4: D-Glyceraldehyde 3-phosphate <=> Glycerone phosphate (R01015, EC 5.3.1.1). Catalysed by triosephosphate isomerase (TIM): E1O_07210.
Step 5: D-Glyceraldehyde 3-phosphate + Glycerone phosphate <=> D-Fructose 1,6-bisphosphate. D-Fructose 1,6-bisphosphate <=> Glycerone phosphate + D-Glyceraldehyde 3-phosphate (R01068, EC 4.1.2.13). Catalysed by fructose-bisphosphate aldolase, class I: E1O_24920; fructose-bisphosphate aldolase, class II: E1O_00220.
Step 6: D-Fructose 1,6-bisphosphate => D-Fructose 6-phosphate. D-Fructose 1,6-bisphosphate + H2O <=> D-Fructose 6-phosphate + Orthophosphate (R00762, EC 3.1.3.11). Catalysed by fructose-1,6-bisphosphatase I / sedoheptulose-1,7-bisphosphatase: E1O_14830.
Step 7: D-Fructose 6-phosphate + D-Glyceraldehyde 3-phosphate <=> D-Erythrose 4-phosphate + D-Xylulose 5-phosphate (R01067, EC 2.2.1.1). Catalysed by transketolase: E1O_14810.
Step 8: D-Erythrose 4-phosphate + Glycerone phosphate => Sedoheptulose 1,7-bisphosphate. Sedoheptulose 1,7-bisphosphate <=> Glycerone phosphate + D-Erythrose 4-phosphate (R01829, EC 4.1.2.13). Catalysed by fructose-bisphosphate aldolase, class I: E1O_24920; fructose-bisphosphate aldolase, class II: E1O_00220.
Step 9: From the product of step 7: D-Erythrose 4-phosphate + D-Fructose 6-phosphate <=> Sedoheptulose 7-phosphate + D-Glyceraldehyde 3-phosphate. Sedoheptulose 7-phosphate + D-Glyceraldehyde 3-phosphate <=> D-Erythrose 4-phosphate + D-Fructose 6-phosphate (R08575, EC 2.2.1.2). Catalysed by transaldolase: E1O_05690, E1O_18800.
Step 10: From the product of step 8: Sedoheptulose 1,7-bisphosphate => Sedoheptulose 7-phosphate. Sedoheptulose 1,7-bisphosphate + H2O <=> Sedoheptulose 7-phosphate + Orthophosphate (R01845, EC 3.1.3.11, 3.1.3.37). Catalysed by fructose-1,6-bisphosphatase I / sedoheptulose-1,7-bisphosphatase: E1O_14830.
Step 11: Sedoheptulose 7-phosphate + D-Glyceraldehyde 3-phosphate <=> D-Ribose 5-phosphate + D-Xylulose 5-phosphate (R01641, EC 2.2.1.1). Catalysed by transketolase: E1O_14810.
Step 12: D-Ribose 5-phosphate <=> D-Ribulose 5-phosphate (R01056, EC 5.3.1.6). Catalysed by ribose 5-phosphate isomerase A: E1O_16240.
Step 13: From the product of step 11: D-Xylulose 5-phosphate <=> D-Ribulose 5-phosphate. D-Ribulose 5-phosphate <=> D-Xylulose 5-phosphate (R01529, EC 5.1.3.1). Catalysed by ribulose-phosphate 3-epimerase: E1O_03210.
Step 14: D-Ribulose 5-phosphate => D-Ribulose 1,5-bisphosphate. ATP + D-Ribulose 5-phosphate <=> ADP + D-Ribulose 1,5-bisphosphate (R01523, EC 2.7.1.19). Catalysed by phosphoribulokinase: E1O_14820.

Reaction sequence 2
Step 1: beta-D-Glucose 6-phosphate => D-Glucono-1,5-lactone 6-phosphate. beta-D-Glucose 6-phosphate + NADP+ <=> D-Glucono-1,5-lactone 6-phosphate + NADPH + H+ (R02736, EC 1.1.1.363, 1.1.1.49). Catalysed by glucose-6-phosphate 1-dehydrogenase: E1O_05720, E1O_18890. Alternatively: beta-D-Glucose 6-phosphate + NAD+ <=> D-Glucono-1,5-lactone 6-phosphate + NADH + H+ (R10907, EC 1.1.1.363). Catalysed by glucose-6-phosphate 1-dehydrogenase: E1O_05720, E1O_18890.
Step 2: D-Glucono-1,5-lactone 6-phosphate => 6-Phospho-D-gluconate. D-Glucono-1,5-lactone 6-phosphate + H2O <=> 6-Phospho-D-gluconate (R02035, EC 3.1.1.31). Catalysed by 6-phosphogluconolactonase: E1O_05710.
Step 3: 6-Phospho-D-gluconate => D-Ribulose 5-phosphate. 6-Phospho-D-gluconate + NADP+ <=> D-Ribulose 5-phosphate + CO2 + NADPH + H+ (R01528, EC 1.1.1.44). Catalysed by 6-phosphogluconate dehydrogenase: E1O_05700. Alternatively: 6-Phospho-D-gluconate + NAD+ <=> D-Ribulose 5-phosphate + CO2 + NADH + H+ (R10221, EC 1.1.1.343). Catalysed by 6-phosphogluconate dehydrogenase: E1O_05700.
Step 4: D-Ribulose 5-phosphate <=> D-Xylulose 5-phosphate. Reaction R01529 (E1O_03210), as in step 13 of reaction sequence 1.
Step 5: From the product of step 3: D-Ribulose 5-phosphate <=> D-Ribose 5-phosphate. Reaction R01056 (E1O_16240), as in step 12 of reaction sequence 1.
Step 6: D-Ribose 5-phosphate + D-Xylulose 5-phosphate <=> Sedoheptulose 7-phosphate + D-Glyceraldehyde 3-phosphate. Reaction R01641 (E1O_14810), as in step 11 of reaction sequence 1.
Step 7: Sedoheptulose 7-phosphate + D-Glyceraldehyde 3-phosphate <=> D-Erythrose 4-phosphate + D-Fructose 6-phosphate. Reaction R08575 (E1O_05690, E1O_18800), as in step 9 of reaction sequence 1.
Step 8: D-Erythrose 4-phosphate + D-Xylulose 5-phosphate <=> D-Fructose 6-phosphate + D-Glyceraldehyde 3-phosphate. Reaction R01067 (E1O_14810), as in step 7 of reaction sequence 1.
Step 9: D-Fructose 6-phosphate <=> alpha-D-Glucose 6-phosphate. alpha-D-Glucose 6-phosphate <=> D-Fructose 6-phosphate (R13199, EC 5.3.1.9). Catalysed by glucose-6-phosphate isomerase: E1O_07800.
Step 10: alpha-D-Glucose 6-phosphate <=> beta-D-Glucose 6-phosphate (R02739, EC 5.3.1.9). Catalysed by glucose-6-phosphate isomerase: E1O_07800.

Reaction sequence 3
Step 1: alpha-D-Glucose => alpha-D-Glucose 6-phosphate. ATP + alpha-D-Glucose <=> ADP + alpha-D-Glucose 6-phosphate (R01786, EC 2.7.1.2). Catalysed by glucokinase: E1O_02540, E1O_18900.
Step 2: alpha-D-Glucose 6-phosphate <=> D-Fructose 6-phosphate. Reaction R13199 (E1O_07800), as in step 9 of reaction sequence 2.
Step 3: D-Fructose 6-phosphate => D-Fructose 1,6-bisphosphate. ATP + D-Fructose 6-phosphate <=> ADP + D-Fructose 1,6-bisphosphate (R00756, EC 2.7.1.11). Catalysed by ATP-dependent phosphofructokinase / diphosphate-dependent phosphofructokinase: E1O_07830.
Step 4: D-Fructose 1,6-bisphosphate <=> Glycerone phosphate + D-Glyceraldehyde 3-phosphate. Reaction R01068 (E1O_24920, E1O_00220), as in step 5 of reaction sequence 1.
Step 5: Glycerone phosphate <=> D-Glyceraldehyde 3-phosphate. Reaction R01015 (E1O_07210), as in step 4 of reaction sequence 1.
Step 6: D-Glyceraldehyde 3-phosphate <=> 3-Phospho-D-glyceroyl phosphate. Reaction R01061 (E1O_00200), as in step 3 of reaction sequence 1.
Step 7: 3-Phospho-D-glyceroyl phosphate <=> 3-Phospho-D-glycerate. Reaction R01512 (E1O_00210), as in step 2 of reaction sequence 1.
Step 8: 3-Phospho-D-glycerate <=> 2-Phospho-D-glycerate. 2-Phospho-D-glycerate <=> 3-Phospho-D-glycerate (R01518, EC 5.4.2.11). Catalysed by 2,3-bisphosphoglycerate-dependent phosphoglycerate mutase: E1O_27300; 2,3-bisphosphoglycerate-dependent phosphoglycerate mutase: E1O_03810.
Step 9: 2-Phospho-D-glycerate <=> Phosphoenolpyruvate. 2-Phospho-D-glycerate <=> Phosphoenolpyruvate + H2O (R00658, EC 4.2.1.11). Catalysed by enolase 1/2/3: E1O_21410.
Step 10: Phosphoenolpyruvate => Pyruvate. ATP + Pyruvate <=> ADP + Phosphoenolpyruvate (R00200, EC 2.7.1.40). Catalysed by pyruvate kinase: E1O_01990.

Reaction sequence 4
Step 1: Acetyl-CoA + Oxaloacetate <=> Citrate. Citrate + CoA <=> Acetyl-CoA + H2O + Oxaloacetate (R00351, EC 2.3.3.1). Catalysed by citrate synthase: E1O_15710.
Step 2: Citrate => Isocitrate. Citrate <=> cis-Aconitate + H2O (R01325, EC 4.2.1.3). Catalysed by aconitate hydratase: E1O_15780. Then: Isocitrate <=> cis-Aconitate + H2O (R01900, EC 4.2.1.3). Catalysed by aconitate hydratase: E1O_15780. Alternatively: Citrate <=> Isocitrate (R01324, EC 4.2.1.3). Catalysed by aconitate hydratase: E1O_15780.
Step 3: Isocitrate => 2-Oxoglutarate. Isocitrate + NADP+ <=> Oxalosuccinate + NADPH + H+ (R01899, EC 1.1.1.42). Catalysed by isocitrate dehydrogenase: E1O_14630. Then: Oxalosuccinate <=> 2-Oxoglutarate + CO2 (R00268, EC 1.1.1.42). Catalysed by isocitrate dehydrogenase: E1O_14630. Alternatively: Isocitrate + NADP+ <=> 2-Oxoglutarate + CO2 + NADPH + H+ (R00267, EC 1.1.1.42). Catalysed by isocitrate dehydrogenase: E1O_14630.
Step 4: 2-Oxoglutarate + Enzyme N6-(lipoyl)lysine => [Dihydrolipoyllysine-residue succinyltransferase] S-succinyldihydrolipoyllysine. 2-Oxoglutarate + Thiamin diphosphate <=> 3-Carboxy-1-hydroxypropyl-ThPP + CO2 (R00621, EC 1.2.4.2). Catalysed by 2-oxoglutarate dehydrogenase E1 component: E1O_15700. Then: 3-Carboxy-1-hydroxypropyl-ThPP + Enzyme N6-(lipoyl)lysine <=> [Dihydrolipoyllysine-residue succinyltransferase] S-succinyldihydrolipoyllysine + Thiamin diphosphate (R03316, EC 1.2.4.2). Catalysed by 2-oxoglutarate dehydrogenase E1 component: E1O_15700. Alternatively: 2-Oxoglutarate + Enzyme N6-(lipoyl)lysine <=> [Dihydrolipoyllysine-residue succinyltransferase] S-succinyldihydrolipoyllysine + CO2 (R01700, EC 1.2.4.2). Catalysed by 2-oxoglutarate dehydrogenase E1 component: E1O_15700.
Step 5: [Dihydrolipoyllysine-residue succinyltransferase] S-succinyldihydrolipoyllysine => Succinyl-CoA + Enzyme N6-(dihydrolipoyl)lysine. Succinyl-CoA + Enzyme N6-(dihydrolipoyl)lysine <=> CoA + [Dihydrolipoyllysine-residue succinyltransferase] S-succinyldihydrolipoyllysine (R02570, EC 2.3.1.61). Catalysed by 2-oxoglutarate dehydrogenase E2 component (dihydrolipoamide succinyltransferase): E1O_15690.
Step 6: Enzyme N6-(dihydrolipoyl)lysine => Enzyme N6-(lipoyl)lysine. Enzyme N6-(dihydrolipoyl)lysine + NAD+ <=> Enzyme N6-(lipoyl)lysine + NADH + H+ (R07618, EC 1.8.1.4). Catalysed by dihydrolipoyl dehydrogenase: E1O_15680, E1O_15850, E1O_16250.
Step 7: Succinyl-CoA <=> Succinate. ATP + Succinate + CoA <=> ADP + Orthophosphate + Succinyl-CoA (R00405, EC 6.2.1.5). Catalysed by succinyl-CoA synthetase alpha subunit: E1O_02670; succinyl-CoA synthetase beta subunit: E1O_02660.
Step 8: Succinate <=> Fumarate. Quinone + Succinate <=> Hydroquinone + Fumarate (R02164, EC 1.3.5.1). Catalysed by succinate dehydrogenase flavoprotein subunit: E1O_15740; succinate dehydrogenase iron-sulfur subunit: E1O_15730; succinate dehydrogenase cytochrome b subunit: E1O_15760; succinate dehydrogenase membrane anchor subunit: E1O_15750.
Step 9: Fumarate <=> (S)-Malate. (S)-Malate <=> Fumarate + H2O (R01082, EC 4.2.1.2). Catalysed by fumarate hydratase, class I: E1O_20500; fumarate hydratase, class II: E1O_04030.
Step 10: (S)-Malate <=> Oxaloacetate. (S)-Malate + NAD+ <=> Oxaloacetate + NADH + H+ (R00342, EC 1.1.1.37). Catalysed by malate dehydrogenase: E1O_15770.

Reaction sequence 5
Step 1: Glycine + Lipoylprotein <=> [Protein]-S8-aminomethyldihydrolipoyllysine + CO2 (R03425, EC 1.4.4.2). Catalysed by glycine cleavage system P protein (glycine dehydrogenase): E1O_01220.
Step 2: [Protein]-S8-aminomethyldihydrolipoyllysine + Tetrahydrofolate <=> Dihydrolipoylprotein + 5,10-Methylenetetrahydrofolate + Ammonia (R04125, EC 2.1.2.10). Catalysed by glycine cleavage system T protein (aminomethyltransferase): E1O_01200.
Step 3: Dihydrolipoylprotein => Lipoylprotein. Dihydrolipoylprotein + NAD+ <=> Lipoylprotein + NADH + H+ (R03815, EC 1.8.1.4). Catalysed by dihydrolipoyl dehydrogenase: E1O_15680, E1O_15850, E1O_16250.
Step 4: From the substrate of step 2: Glycine + Tetrahydrofolate => Ammonia + 5,10-Methylenetetrahydrofolate. Glycine + Tetrahydrofolate + NAD+ <=> 5,10-Methylenetetrahydrofolate + Ammonia + CO2 + NADH + H+ (R01221, EC 1.4.1.27). Catalysed by glycine cleavage system P protein (glycine dehydrogenase): E1O_01220; dihydrolipoyl dehydrogenase: E1O_15680, E1O_15850, E1O_16250; glycine cleavage system T protein (aminomethyltransferase): E1O_01200; glycine cleavage system H protein: E1O_01210.

Reaction sequence 6
Step 1: Pyruvate + Thiamin diphosphate => 2-(alpha-Hydroxyethyl)thiamine diphosphate. Pyruvate + Thiamin diphosphate <=> 2-(alpha-Hydroxyethyl)thiamine diphosphate + CO2 (R00014, EC 1.2.4.1). Catalysed by pyruvate dehydrogenase E1 component: E1O_16280.
Step 2: 2-(alpha-Hydroxyethyl)thiamine diphosphate + Enzyme N6-(lipoyl)lysine <=> [Dihydrolipoyllysine-residue acetyltransferase] S-acetyldihydrolipoyllysine + Thiamin diphosphate (R03270, EC 1.2.4.1). Catalysed by pyruvate dehydrogenase E1 component: E1O_16280.
Step 3: [Dihydrolipoyllysine-residue acetyltransferase] S-acetyldihydrolipoyllysine => Acetyl-CoA + Enzyme N6-(dihydrolipoyl)lysine. Acetyl-CoA + Enzyme N6-(dihydrolipoyl)lysine <=> CoA + [Dihydrolipoyllysine-residue acetyltransferase] S-acetyldihydrolipoyllysine (R02569, EC 2.3.1.12). Catalysed by pyruvate dehydrogenase E2 component (dihydrolipoyllysine-residue acetyltransferase): E1O_16270.
- Alternative to steps 1-3: Pyruvate => Acetyl-CoA. Pyruvate + CoA + NAD+ <=> Acetyl-CoA + CO2 + NADH + H+ (R00209, EC 1.2.1.104). Catalysed by pyruvate dehydrogenase E1 component: E1O_16280; dihydrolipoyl dehydrogenase: E1O_15680, E1O_15850, E1O_16250; pyruvate dehydrogenase E2 component (dihydrolipoyllysine-residue acetyltransferase): E1O_16270. Alternatively: 2 Reduced ferredoxin + Acetyl-CoA + CO2 + 2 H+ <=> 2 Oxidized ferredoxin + Pyruvate + CoA (R01196, EC 1.2.7.1). Catalysed by pyruvate-ferredoxin/flavodoxin oxidoreductase: E1O_20430. Alternatively: Pyruvate + CoA + Oxidized flavodoxin <=> Acetyl-CoA + CO2 + Reduced flavodoxin (R10866, EC 1.2.8.1). Catalysed by pyruvate-ferredoxin/flavodoxin oxidoreductase: E1O_20430.
Step 4: Enzyme N6-(dihydrolipoyl)lysine => Enzyme N6-(lipoyl)lysine. Reaction R07618 (E1O_15680, E1O_15850, E1O_16250), as in step 6 of reaction sequence 4.

Reaction sequence 7 (genes listed for only part of it)
Step 1: Acetyl-CoA <=> Pyruvate. Reaction R01196 (E1O_20430), as in the alternative to steps 1-3 of reaction sequence 6. Alternatively: Reaction R10866 (E1O_20430), as in the alternative to steps 1-3 of reaction sequence 6.
Step 2: Pyruvate => Phosphoenolpyruvate. ATP + Pyruvate + H2O <=> AMP + Phosphoenolpyruvate + Orthophosphate (R00199, EC 2.7.9.2). Catalysed by pyruvate, water dikinase: E1O_13300.
Step 3: Phosphoenolpyruvate => Oxaloacetate. Orthophosphate + Oxaloacetate <=> H2O + Phosphoenolpyruvate + CO2 (R00345, EC 4.1.1.31). Catalysed by phosphoenolpyruvate carboxylase: E1O_26200.
Step 4: Oxaloacetate <=> (S)-Malate. Reaction R00342 (E1O_15770), as in step 10 of reaction sequence 4.
Step 5: (S)-Malate <=> Fumarate. Reaction R01082 (E1O_20500, E1O_04030), as in step 9 of reaction sequence 4.
Step 6: Fumarate <=> Succinate. Reaction R02164 (E1O_15740, E1O_15730, E1O_15760, E1O_15750), as in step 8 of reaction sequence 4.
Step 7: Succinate <=> Succinyl-CoA. Reaction R00405 (E1O_02670, E1O_02660), as in step 7 of reaction sequence 4.
Step 8: Succinyl-CoA <=> 2-Oxoglutarate. Reaction R01197.
Step 9: 2-Oxoglutarate <=> Isocitrate. Reaction R00267 (E1O_14630), as in step 3 of reaction sequence 4.
Step 10: Isocitrate => cis-Aconitate. Reaction R01900 (E1O_15780), as in step 2 of reaction sequence 4.
Step 11: cis-Aconitate => Citrate. Reaction R01325 (E1O_15780), as in step 2 of reaction sequence 4.
Step 12: Citrate => (3S)-Citryl-CoA. Reaction R01322.
Step 13: (3S)-Citryl-CoA => Oxaloacetate + Acetyl-CoA. Reaction R00354.

Reaction sequence 8 (genes listed for only part of it)
Step 1: Glycine => L-Serine. 5,10-Methylenetetrahydrofolate + Glycine + H2O <=> Tetrahydrofolate + L-Serine (R00945, EC 2.1.2.1). Catalysed by glycine hydroxymethyltransferase: E1O_22260.
Step 2: L-Serine => Hydroxypyruvate. Reaction R00588.
Step 3: Hydroxypyruvate => D-Glycerate. Reaction R01388.
Step 4: D-Glycerate => 2-Phospho-D-glycerate. D-Glycerate + ATP <=> 2-Phospho-D-glycerate + ADP (R08572, EC 2.7.1.165). Catalysed by glycerate 2-kinase: E1O_26170.
Step 5: 2-Phospho-D-glycerate <=> Phosphoenolpyruvate. Reaction R00658 (E1O_21410), as in step 9 of reaction sequence 3.
Step 6: Phosphoenolpyruvate => Oxaloacetate. Reaction R00345 (E1O_26200), as in step 3 of reaction sequence 7.
Step 7: Oxaloacetate <=> (S)-Malate. Reaction R00342 (E1O_15770), as in step 10 of reaction sequence 4.
Step 8: (S)-Malate => L-Malyl-CoA. Reaction R01256.
Step 9: L-Malyl-CoA <=> Glyoxylate. Reaction R00473.
Step 10: Glyoxylate => Glycine. Reaction R00588.

Reaction sequence 9 (genes listed for only part of it)
Step 1: 3-Phospho-D-glycerate => 3-Phosphonooxypyruvate. Reaction R01513.
Step 2: 3-Phosphonooxypyruvate => O-Phospho-L-serine. O-Phospho-L-serine + 2-Oxoglutarate <=> 3-Phosphonooxypyruvate + L-Glutamate (R04173, EC 2.6.1.52). Catalysed by phosphoserine aminotransferase: E1O_04480, E1O_27530.
Step 3: O-Phospho-L-serine => L-Serine. O-Phospho-L-serine + H2O <=> L-Serine + Orthophosphate (R00582, EC 3.1.3.3). Catalysed by phosphoserine phosphatase: E1O_21840.

Further reactions
- Acetyl-CoA => Malonyl-CoA. ATP + Acetyl-CoA + HCO3- <=> ADP + Orthophosphate + Malonyl-CoA (R00742, EC 6.4.1.2). Catalysed by acetyl-CoA carboxylase, biotin carboxylase subunit: E1O_00040; acetyl-CoA carboxylase carboxyl transferase subunit alpha: E1O_21210; acetyl-CoA carboxylase carboxyl transferase subunit beta: E1O_09420; acetyl-CoA carboxylase biotin carboxyl carrier protein: E1O_00050.
- (S)-3-Hydroxybutanoyl-CoA <=> Acetoacetyl-CoA. (S)-3-Hydroxybutanoyl-CoA + NAD+ <=> Acetoacetyl-CoA + NADH + H+ (R01975, EC 1.1.1.35). Catalysed by 3-hydroxyacyl-CoA dehydrogenase: E1O_26220.
- Acetoacetyl-CoA <=> Acetyl-CoA. 2 Acetyl-CoA <=> CoA + Acetoacetyl-CoA (R00238, EC 2.3.1.9). Catalysed by acetyl-CoA C-acetyltransferase: E1O_22700.
- Acetoacetyl-CoA <=> (R)-3-Hydroxybutanoyl-CoA. (R)-3-Hydroxybutanoyl-CoA + NADP+ <=> Acetoacetyl-CoA + NADPH + H+ (R01977, EC 1.1.1.36). Catalysed by acetoacetyl-CoA reductase: E1O_22690.
- D-Ribulose 1,5-bisphosphate => 2-Phosphoglycolate + 3-Phospho-D-glycerate. D-Ribulose 1,5-bisphosphate + Oxygen <=> 3-Phospho-D-glycerate + 2-Phosphoglycolate (R03140, EC 4.1.1.39). Catalysed by ribulose-bisphosphate carboxylase large chain: E1O_14120, E1O_25800, E1O_25920; ribulose-bisphosphate carboxylase small chain: E1O_14110, E1O_25790.
- Acetate <=> Acetyl phosphate. ATP + Acetate <=> ADP + Acetyl phosphate (R00315, EC 2.7.2.1). Catalysed by acetate kinase: E1O_01250.
- Acetate => Acetyl-CoA. ATP + Acetate + CoA <=> AMP + Diphosphate + Acetyl-CoA (R00235, EC 6.2.1.1). Catalysed by acetyl-CoA synthetase: E1O_05800.
- 10-Formyltetrahydrofolate => 5,10-Methenyltetrahydrofolate. 5,10-Methenyltetrahydrofolate + H2O <=> 10-Formyltetrahydrofolate + H+ (R01655, EC 3.5.4.9). Catalysed by methylenetetrahydrofolate dehydrogenase (NADP+) / methenyltetrahydrofolate cyclohydrolase: E1O_09600.
- 5,10-Methenyltetrahydrofolate => 5,10-Methylenetetrahydrofolate. 5,10-Methylenetetrahydrofolate + NADP+ <=> 5,10-Methenyltetrahydrofolate + NADPH (R01220, EC 1.5.1.5). Catalysed by methylenetetrahydrofolate dehydrogenase (NADP+) / methenyltetrahydrofolate cyclohydrolase: E1O_09600.
- 5,10-Methylenetetrahydrofolate => 5-Methyltetrahydrofolate. 5-Methyltetrahydrofolate + NAD+ <=> 5,10-Methylenetetrahydrofolate + NADH + H+ (R07168, EC 1.5.1.54). Catalysed by methylenetetrahydrofolate reductase (NADH): E1O_26740.
- (S)-Malate <=> Pyruvate + CO2. (S)-Malate + NADP+ <=> Pyruvate + CO2 + NADPH + H+ (R00216, EC 1.1.1.40). Catalysed by malate dehydrogenase (oxaloacetate-decarboxylating)(NADP+): E1O_00170.
- L-Serine => O-Acetyl-L-serine. L-Serine + Acetyl-CoA <=> O-Acetyl-L-serine + CoA (R00586, EC 2.3.1.30). Catalysed by serine O-acetyltransferase: E1O_09590.
- D-Ribose 5-phosphate <=> 5-Phospho-alpha-D-ribose 1-diphosphate. ATP + D-Ribose 5-phosphate <=> AMP + 5-Phospho-alpha-D-ribose 1-diphosphate (R01049, EC 2.7.6.1). Catalysed by ribose-phosphate pyrophosphokinase: E1O_29020.
- (Z)-But-2-ene-1,2,3-tricarboxylate <=> (2S,3R)-3-Hydroxybutane-1,2,3-tricarboxylate. (2S,3R)-3-Hydroxybutane-1,2,3-tricarboxylate <=> (Z)-But-2-ene-1,2,3-tricarboxylate + H2O (R04425, EC 4.2.1.99). Catalysed by aconitate hydratase A / 2-methylisocitrate dehydratase: E1O_15780.
- 2-Oxoglutarate => Succinyl-CoA. 2-Oxoglutarate + CoA + NAD+ <=> Succinyl-CoA + CO2 + NADH + H+ (R08549, EC 1.2.1.105). Catalysed by 2-oxoglutarate dehydrogenase E1 component: E1O_15700; dihydrolipoyl dehydrogenase: E1O_15680, E1O_15850, E1O_16250; 2-oxoglutarate dehydrogenase E2 component (dihydrolipoamide succinyltransferase): E1O_15690.
- alpha-D-Glucose 6-phosphate <=> beta-D-Fructose 6-phosphate (R02740, EC 5.3.1.9). Catalysed by glucose-6-phosphate isomerase: E1O_07800.
- L-Serine => Ammonia + Pyruvate. L-Serine <=> Pyruvate + Ammonia (R00220, EC 4.3.1.19). Catalysed by threonine dehydratase: E1O_28730.
- Formamide => Formate + Ammonia. Formamide + H2O <=> Formate + Ammonia (R00524, EC 3.5.1.49). Catalysed by formamidase: E1O_28100.
- Links beta-D-Glucose and D-Glucono-1,5-lactone. beta-D-Glucose + NAD+ <=> D-Glucono-1,5-lactone + NADH + H+ (R01520, EC 1.1.1.47). Catalysed by glucose 1-dehydrogenase: E1O_11090.
- Links beta-D-Glucose and D-Glucono-1,5-lactone. beta-D-Glucose + NADP+ <=> D-Glucono-1,5-lactone + NADPH + H+ (R01521, EC 1.1.1.47). Catalysed by glucose 1-dehydrogenase: E1O_11090.

This pathway is Carbon metabolism - Burkholderiales bacterium GJ-E10.
KEGG pathway bbag01200
Class: Pathway map

Carbon metabolism is the most basic aspect of life. This map presents an overall view of central carbon metabolism, where the number of carbons is shown for each compound denoted by a circle, excluding a cofactor (CoA, CoM, THF, or THMPT) that is replaced by an asterisk. The map contains carbon utilization pathways of glycolysis (map00010), pentose phosphate pathway (map00030), and citrate cycle (map00020), and six known carbon fixation pathways (map00710 and map00720) as well as some pathways of methane metabolism (map00680). The six carbon fixation pathways are: (1) reductive pentose phosphate cycle (Calvin cycle) in plants and cyanobacteria that perform oxygenic photosynthesis, (2) reductive citrate cycle in photosynthetic green sulfur bacteria and some chemolithoautotrophs, (3) 3-hydroxypropionate bi-cycle in photosynthetic green nonsulfur bacteria, two variants of 4-hydroxybutyrate pathways in Crenarchaeota called (4) hydroxypropionate-hydroxybutyrate cycle and (5) dicarboxylate-hydroxybutyrate cycle, and (6) reductive acetyl-CoA pathway in methanogenic bacteria.

Modules complete in this genome
- Citrate cycle, first carbon oxidation, oxaloacetate => 2-oxoglutarate (M00010)
- Citrate cycle, second carbon oxidation, 2-oxoglutarate => oxaloacetate (M00011)
- Glycolysis, core module involving three-carbon compounds (M00002)
- Pentose phosphate pathway (Pentose phosphate cycle) (M00004)
- PRPP biosynthesis, ribose-5P => PRPP (M00005)
- Pentose phosphate pathway, oxidative phase, glucose-6P => ribulose-5P (M00006)
- Glycolysis (Embden-Meyerhof pathway), glucose => pyruvate (M00001)
- Pentose phosphate pathway, non-oxidative phase, fructose-6P => ribose-5P (M00007)
- Citrate cycle (TCA cycle, Krebs cycle) (M00009)
- Glycine cleavage system (M00621)
- CAM (Crassulacean acid metabolism), dark (M00168)
- Pyruvate oxidation, pyruvate => acetyl-CoA (M00307)
- Reductive pentose phosphate cycle (Calvin cycle) (M00165)
